A KEGG organism pathway
Organism: Limnohabitans sp. INBF002 (Prokaryotes > Bacteria > Betaproteobacteria > Limnohabitans)
Projected from a reference pathway through KEGG orthologs, so not all of it need apply to this organism.
Only part of this genome's gene assignments is listed here.

Reactions:
- 1D-myo-Inositol 3-phosphate => myo-Inositol. 1D-myo-Inositol 3-phosphate + H2O <=> myo-Inositol + Orthophosphate (R01187, EC 3.1.3.25). Catalysed by myo-inositol-1(or 4)-monophosphatase: suhB (LINBF2_07550).
- Inositol 1-phosphate => myo-Inositol. Inositol 1-phosphate + H2O <=> myo-Inositol + Orthophosphate (R01185, EC 3.1.3.25). Catalysed by myo-inositol-1(or 4)-monophosphatase: suhB.
- 3-Oxopropanoate => Acetyl-CoA. 3-Oxopropanoate + CoA + NAD+ <=> Acetyl-CoA + CO2 + NADH + H+ (R00705, EC 1.2.1.18, 1.2.1.27). Catalysed by malonate-semialdehyde dehydrogenase (acetylating) / methylmalonate-semialdehyde dehydrogenase: mmsA-1 (LINBF2_01210).
- 3-Oxopropanoate => Acetyl-CoA. 3-Oxopropanoate + CoA + NADP+ <=> Acetyl-CoA + CO2 + NADPH + H+ (R00706, EC 1.2.1.18). Catalysed by malonate-semialdehyde dehydrogenase (acetylating) / methylmalonate-semialdehyde dehydrogenase: mmsA-1.
- Glycerone phosphate => D-Glyceraldehyde 3-phosphate. D-Glyceraldehyde 3-phosphate <=> Glycerone phosphate (R01015, EC 5.3.1.1). Catalysed by triosephosphate isomerase (TIM): tpiA (LINBF2_07750).
- myo-Inositol 4-phosphate => myo-Inositol. myo-Inositol 4-phosphate + H2O <=> myo-Inositol + Orthophosphate (R01186, EC 3.1.3.25). Catalysed by myo-inositol-1(or 4)-monophosphatase: suhB.

This pathway is Inositol phosphate metabolism - Limnohabitans sp. INBF002.
KEGG pathway limi00562
Class: Metabolism > Carbohydrate metabolism
